modelKMX_Glucoseoxidase (edkerk/pcSecYeastSpecies): Reactions with no subsystem (part 16 of 106)
Organism: an organism or community that the file does not name
17130 reactions and 738 genes.

3012. D-Galactosyl-N-acetyl-D-galactosaminyl-(N-acetylneuraminyl)-D- galactosyl-D-glucosylceramide galactohydrolase
   H2O + D-galactosyl-N-acetyl-D-galactosaminyl-(N-acetylneuraminyl)-D-galactosyl-D-glucosylceramide -> D-galactose + N-acetyl-D-galactosaminyl-(N-acetylneuraminyl)-D-galactosyl-D-glucosylceramide  (cytoplasm)
   Genes: KLMA_30009

3013. diphosphate phosphohydrolase;
   diphosphate + H2O -> H+ + 2 phosphate  (cytoplasm)
   Genes: KLMA_60131

3014. diphosphate phosphohydrolase;
   diphosphate + H2O -> H+ + 2 phosphate  (cytoplasm)
   Genes: KLMA_20062

3015. endopolygalacturonase
   H2O + pectin -> D-galacturonate  (extracellular)
   Genes: KLMA_10516

3016. H2O[c]+steryl ester[c] => fatty acid[c]+sterol[c]
   H2O + steryl ester -> fatty acid + sterol  (cytoplasm)
   Genes: KLMA_30221

3017. L-sorbitol dehydrogenase (L-sorbose-producing)
   NAD + L-glucitol -> H+ + NADH + L-sorbose  (cytoplasm)
   Genes: KLMA_70044

3018. Lactose galactohydrolase
   H2O + lactose -> D-galactose + D-glucose  (cytoplasm)
   Genes: KLMA_30009

3019. NADH:quinone oxidoreductase
   NADH + quinone -> H+ + NAD + hydroquinone  (mitochondrion)
   Genes: KLMA_10429

3020. NADH:quinone oxidoreductase
   NADH + quinone -> H+ + NAD + hydroquinone  (mitochondrion)
   Genes: KLMA_10695

3021. NADH:quinone oxidoreductase
   NADH + quinone -> H+ + NAD + hydroquinone  (mitochondrion)
   Genes: KLMA_10279

3022. NADH:ubiquinone oxidoreductase
   H+ + NADH + ubiquinone-6 -> NAD + ubiquinol-6  (mitochondrion)
   Genes: KLMA_10695

3023. NADH:ubiquinone oxidoreductase
   H+ + NADH + ubiquinone-6 -> NAD + ubiquinol-6  (mitochondrion)
   Genes: KLMA_10279

3024. NADPH:quinone oxidoreductase
   NADPH + quinone -> H+ + NADP(+) + hydroquinone  (mitochondrion)
   Genes: KLMA_10429

3025. NADPH:quinone oxidoreductase
   NADPH + quinone -> H+ + NADP(+) + hydroquinone  (mitochondrion)
   Genes: KLMA_10695

3026. NADPH:quinone oxidoreductase
   NADPH + quinone -> H+ + NADP(+) + hydroquinone  (mitochondrion)
   Genes: KLMA_10279

3027. nitric oxide, NAD(P)H2:oxygen oxidoreductase
   H+ + NADH + 2 oxygen + 2 nitric oxide -> NAD + 2 nitrate  (cytoplasm)
   Genes: KLMA_30024

3028. nitric oxide, NADPH2:oxygen oxidoreductase
   H+ + NADPH + 2 oxygen + 2 nitric oxide -> NADP(+) + 2 nitrate  (cytoplasm)
   Genes: KLMA_30024

3029. peroxisomal acyl-CoA thioesterase (4:0)
   H2O + butanoyl-CoA -> H+ + CoA + butyrate  (cytoplasm)
   Genes: KLMA_60086

3030. sn-glycerol 3-phosphate:quinone oxidoreductase
   glycerol 3-phosphate + quinone -> 2 H+ + hydroquinone + dihydroxyacetone phosphate  (mitochondrion)
   Genes: KLMA_30722

3031. sn-glycerol 3-phosphate:ubiquinone oxidoreductase
   ubiquinone-6 + glycerol 3-phosphate -> ubiquinol-6 + dihydroxyacetone phosphate  (mitochondrion)
   Genes: KLMA_30722

3032. thiamin diphosphatase
   2 H2O + TDP -> 3 H+ + 2 phosphate + thiamine  (extracellular)
   Genes: KLMA_20829

3033. thiamin phosphatase
   H2O + TMP -> 2 H+ + phosphate + thiamine  (extracellular)
   Genes: KLMA_20829

3034. ATP maintenance
   ATP + H2O -> H+ + ADP + phosphate  (cytoplasm)

3035. 2,3''-cyclic-nucleotide 3''-phosphodiesterase
   H2O + Arr GT p -> H+ + Arr1p  (cytoplasm)

3036. 2,3''-cyclic-nucleotide 3''-phosphodiesterase
   H2O + Arr1p -> diphosphate + ADP-ribose  (cytoplasm)

3037. Ubiquitin of protein
   ATP + H2O + Ubiquitin -> H+ + AMP + diphosphate + Ubiquitin for Transfer  (cytoplasm)

3038. PDI reoxidation GSSG
   2 glutathione + PDI-ox -> glutathione disulfide + PDI  (endoplasmic reticulum)

3039. DAG lipase (1-16:0, 2-26:0), lipid particle
   1,2-diacyl-sn-glycerol + H2O -> 1-monoglyceride + H+ + cerotic acid  (lipid particle)

3040. phytoceramidase
   cerotic acid + phytosphingosine -> ceramide-2(C26)  (endoplasmic reticulum)

3041. r_0037_2_fwd_complex_formation
   KLMA 40391 folding -> r 0037 2 fwd complex  (cytoplasm)

3042. r_0037_2_rvs_complex_formation
   KLMA 40391 folding -> r 0037 2 rvs complex  (cytoplasm)

3043. r_0038_2_fwd_complex_formation
   KLMA 40391 folding -> r 0038 2 fwd complex  (cytoplasm)

3044. r_0038_2_rvs_complex_formation
   KLMA 40391 folding -> r 0038 2 rvs complex  (cytoplasm)

3045. r_0166_3_fwd_complex_formation
   KLMA 30019 folding -> r 0166 3 fwd complex  (cytoplasm)

3046. r_0166_3_rvs_complex_formation
   KLMA 30019 folding -> r 0166 3 rvs complex  (cytoplasm)

3047. r_0330_complex_formation
   KLMA 50235 folding -> r 0330 complex  (cytoplasm)

3048. r_0489_complex_formation
   KLMA 60077 folding -> r 0489 complex  (cytoplasm)

3049. r_0490_complex_formation
   KLMA 60077 folding -> r 0490 complex  (cytoplasm)

3050. r_0516_complex_formation
   KLMA 60002 folding -> r 0516 complex  (cytoplasm)

3051. r_0517_complex_formation
   KLMA 60002 folding -> r 0517 complex  (cytoplasm)

3052. r_0531_complex_formation
   KLMA 70086 folding -> r 0531 complex  (cytoplasm)

3053. r_0532_complex_formation
   KLMA 70086 folding -> r 0532 complex  (cytoplasm)

3054. r_0533_2_complex_formation
   KLMA 60037 folding -> r 0533 2 complex  (cytoplasm)

3055. r_0534_2_complex_formation
   KLMA 60037 folding -> r 0534 2 complex  (cytoplasm)

3056. r_0546_3_complex_formation
   KLMA 60037 folding -> r 0546 3 complex  (cytoplasm)

3057. r_0558_3_fwd_complex_formation
   KLMA 60037 folding -> r 0558 3 fwd complex  (cytoplasm)

3058. r_0558_3_rvs_complex_formation
   KLMA 60037 folding -> r 0558 3 rvs complex  (cytoplasm)

3059. r_0561_complex_formation
   KLMA 60077 folding -> r 0561 complex  (cytoplasm)

3060. r_0562_fwd_complex_formation
   KLMA 60077 folding -> r 0562 fwd complex  (cytoplasm)

3061. r_0562_rvs_complex_formation
   KLMA 60077 folding -> r 0562 rvs complex  (cytoplasm)

3062. r_0589_5_complex_formation
   KLMA 60037 folding -> r 0589 5 complex  (cytoplasm)

3063. r_0628_fwd_complex_formation
   KLMA 40491 folding -> r 0628 fwd complex  (cytoplasm)

3064. r_0628_rvs_complex_formation
   KLMA 40491 folding -> r 0628 rvs complex  (cytoplasm)

3065. r_0629_fwd_complex_formation
   KLMA 40491 folding -> r 0629 fwd complex  (cytoplasm)

3066. r_0629_rvs_complex_formation
   KLMA 40491 folding -> r 0629 rvs complex  (cytoplasm)

3067. r_0630_fwd_complex_formation
   KLMA 40491 folding -> r 0630 fwd complex  (cytoplasm)

3068. r_0630_rvs_complex_formation
   KLMA 40491 folding -> r 0630 rvs complex  (cytoplasm)

3069. r_0631_fwd_complex_formation
   KLMA 40491 folding -> r 0631 fwd complex  (cytoplasm)

3070. r_0631_rvs_complex_formation
   KLMA 40491 folding -> r 0631 rvs complex  (cytoplasm)

3071. r_0670_fwd_complex_formation
   KLMA 50412 folding -> r 0670 fwd complex  (cytoplasm)

3072. r_0670_rvs_complex_formation
   KLMA 50412 folding -> r 0670 rvs complex  (cytoplasm)

3073. r_0671_fwd_complex_formation
   KLMA 50412 folding -> r 0671 fwd complex  (cytoplasm)

3074. r_0671_rvs_complex_formation
   KLMA 50412 folding -> r 0671 rvs complex  (cytoplasm)

3075. r_0741_complex_formation
   KLMA 40528 folding -> r 0741 complex  (cytoplasm)

3076. r_0743_complex_formation
   KLMA 60327 folding -> r 0743 complex  (cytoplasm)

3077. r_0765_complex_formation
   KLMA 60327 folding -> r 0765 complex  (cytoplasm)

3078. r_0860_fwd_complex_formation
   KLMA 10787 folding -> r 0860 fwd complex  (cytoplasm)

3079. r_0860_rvs_complex_formation
   KLMA 10787 folding -> r 0860 rvs complex  (cytoplasm)

3080. r_0960_fwd_complex_formation
   KLMA 20811 folding -> r 0960 fwd complex  (cytoplasm)

3081. r_0960_rvs_complex_formation
   KLMA 20811 folding -> r 0960 rvs complex  (cytoplasm)

3082. r_0973_fwd_complex_formation
   KLMA 30545 folding -> r 0973 fwd complex  (cytoplasm)

3083. r_0973_rvs_complex_formation
   KLMA 30545 folding -> r 0973 rvs complex  (cytoplasm)

3084. r_1004_complex_formation
   KLMA 20779 folding -> r 1004 complex  (cytoplasm)

3085. r_1005_complex_formation
   KLMA 20779 folding -> r 1005 complex  (cytoplasm)

3086. r_1006_complex_formation
   KLMA 20779 folding -> r 1006 complex  (cytoplasm)

3087. r_1007_complex_formation
   KLMA 20779 folding -> r 1007 complex  (cytoplasm)

3088. r_1015_fwd_complex_formation
   KLMA 20779 folding -> r 1015 fwd complex  (cytoplasm)

3089. r_1015_rvs_complex_formation
   KLMA 20779 folding -> r 1015 rvs complex  (cytoplasm)

3090. r_1016_fwd_complex_formation
   KLMA 20779 folding -> r 1016 fwd complex  (cytoplasm)

3091. r_1016_rvs_complex_formation
   KLMA 20779 folding -> r 1016 rvs complex  (cytoplasm)

3092. r_1090_3_complex_formation
   KLMA 30019 folding -> r 1090 3 complex  (cytoplasm)

3093. r_1095_complex_formation
   KLMA 60002 folding -> r 1095 complex  (cytoplasm)

3094. r_1124_3_fwd_complex_formation
   KLMA 60037 folding -> r 1124 3 fwd complex  (cytoplasm)

3095. r_1124_3_rvs_complex_formation
   KLMA 60037 folding -> r 1124 3 rvs complex  (cytoplasm)

3096. r_1125_3_fwd_complex_formation
   KLMA 60037 folding -> r 1125 3 fwd complex  (cytoplasm)

3097. r_1125_3_rvs_complex_formation
   KLMA 60037 folding -> r 1125 3 rvs complex  (cytoplasm)

3098. r_1135_complex_formation
   KLMA 50235 folding -> r 1135 complex  (cytoplasm)

3099. r_1179_fwd_complex_formation
   KLMA 10787 folding -> r 1179 fwd complex  (cytoplasm)

3100. r_1179_rvs_complex_formation
   KLMA 10787 folding -> r 1179 rvs complex  (cytoplasm)

3101. KLMA 10005 GPI G6 M9 ERAD2B
   KLMA_10005_GPI_G6_M9_misf -> KLMA_10005_GPI_G6_M9_misf_G1  (endoplasmic reticulum)

3102. KLMA_10005_GPI_G6_M9_Survaliancecplx formation of misfoled protein_Yos9p_Hrd3p_Hrd1p_Usa1p_Der1p
   KLMA_10005_GPI_G6_M9_misf_G4 -> KLMA_10005_GPI_G6_M9_misf_G5  (endoplasmic reticulum)

3103. KLMA_10005_degradation_misfolding_c
   KLMA 10005 misfolding -> KLMA 10005 subunit  (cytoplasm)

3104. r_KLMA_10005_subunit_degradation
   692 ATP + 692 H2O + KLMA 10005 subunit -> 692 H+ + 692 ADP + 692 phosphate + 31 L-glycine + 65 L-serine + 20 L-glutamate + 8 L-glutamine + 13 L-aspartate + 44 L-alanine + 18 L-asparagine + 19 L-arginine + 32 L-threonine + 10 L-cysteine + 11 L-tryptophan + 19 L-methionine + 58 L-leucine + 49 L-valine + 41 L-isoleucine + 19 L-lysine + 17 L-proline + 9 L-histidine + 32 L-phenylalanine + 19 L-tyrosine  (cytoplasm)

3105. KLMA 10005 GPI G6 M9 cycle accumulation
   KLMA_10005_GPI_G6_M9_misf -> KLMA_10005_GPI_G6_M9_misf2  (endoplasmic reticulum)

3106. KLMA 10005 GPI G6 M8 GLNG Golgi N linked glycosylation I sec Och1p complex
   2 GDP-alpha-D-mannose[Golgi] + KLMA 10005 GPI G6 M8[Golgi] -> 2 GDP[Golgi] + KLMA 10005 GPI G6 M8 GNG G1[Golgi]  (Golgi)

3107. KLMA 10005 GPI G6 M8 GLNG Golgi N linked glycosylation II sec MPOLI complex
   2 GDP-alpha-D-mannose[Golgi] + KLMA 10005 GPI G6 M8 GNG G1[Golgi] -> 2 GDP[Golgi] + KLMA 10005 GPI G6 M8 GNG G2[Golgi]  (Golgi)

3108. KLMA 10005 GPI G6 M8 GLNG Golgi N linked glycosylation III sec MPoLII complex
   15.6 GDP-alpha-D-mannose[Golgi] + KLMA 10005 GPI G6 M8 GNG G2[Golgi] -> 15.6 GDP[Golgi] + KLMA 10005 GPI G6 M8 GNG G3[Golgi]  (Golgi)

3109. KLMA 10005 GPI G6 M8 GLNG Golgi N linked glycosylation II sec Mnn1p Mnn2p Mnn5p complex
   2 GDP-alpha-D-mannose[Golgi] + KLMA 10005 GPI G6 M8 GNG G3[Golgi] -> 2 GDP[Golgi] + KLMA 10005 GPI G6 M8 GNG G4[Golgi]  (Golgi)

3110. KLMA_10005_GPI_G6_M8_GNG_G4 Mature
   KLMA 10005 GPI G6 M8 GNG G4[Golgi] -> KLMA 10005 GPI G6 M8 GNG G4 mature[Golgi]  (Golgi)

3111. KLMA_10008_ERAD2B
   KLMA_10008_misf -> KLMA_10008_misf_G1  (endoplasmic reticulum)

3112. KLMA_10008_ER no real function3
   KLMA_10008_misf_G1 -> KLMA_10008_misf_G2  (endoplasmic reticulum)

3113. KLMA_10008_ER no real function4
   KLMA_10008_misf_G2 -> KLMA_10008_misf_G3  (endoplasmic reticulum)

3114. KLMA 10008 GPImisfoldII
   KLMA_10008_misf_G3 -> KLMA_10008_misf_G4  (endoplasmic reticulum)

3115. KLMA_10008_Survaliancecplx formation of misfoled protein_Yos9p_Hrd3p_Hrd1p_Usa1p_Der1p
   KLMA_10008_misf_G4 -> KLMA_10008_misf_G5  (endoplasmic reticulum)

3116. KLMA 10008 ERAD sec Dsk2p Rad23p Uba1p complex
   KLMA 10008 misf G6 -> KLMA 10008 misfolding  (cytoplasm)

3117. KLMA_10008_degradation_misfolding_c
   KLMA 10008 misfolding -> KLMA 10008 subunit  (cytoplasm)

3118. r_KLMA_10008_subunit_degradation
   798 ATP + 798 H2O + KLMA 10008 subunit -> 798 H+ + 798 ADP + 798 phosphate + 41 L-glycine + 43 L-serine + 23 L-glutamate + 20 L-glutamine + 20 L-aspartate + 49 L-alanine + 21 L-asparagine + 25 L-arginine + 36 L-threonine + 12 L-cysteine + 17 L-tryptophan + 24 L-methionine + 69 L-leucine + 47 L-valine + 48 L-isoleucine + 28 L-lysine + 18 L-proline + 8 L-histidine + 35 L-phenylalanine + 31 L-tyrosine  (cytoplasm)

3119. KLMA_10008_cycle_accumulation
   KLMA_10008_misf -> KLMA_10008_misf2  (endoplasmic reticulum)

3120. KLMA_10008 Mature
   KLMA_10008[Golgi] -> KLMA 10008 mature[Golgi]  (Golgi)

3121. KLMA 10009 M9 ERAD2B
   KLMA_10009_M9_misf -> KLMA_10009_M9_misf_G1  (endoplasmic reticulum)

3122. KLMA 10009 M9 GPImisfoldII
   KLMA_10009_M9_misf_G3 -> KLMA_10009_M9_misf_G4  (endoplasmic reticulum)

3123. KLMA_10009_M9_Survaliancecplx formation of misfoled protein_Yos9p_Hrd3p_Hrd1p_Usa1p_Der1p
   KLMA_10009_M9_misf_G4 -> KLMA_10009_M9_misf_G5  (endoplasmic reticulum)

3124. KLMA_10009_degradation_misfolding_c
   KLMA 10009 misfolding -> KLMA 10009 subunit  (cytoplasm)

3125. r_KLMA_10009_subunit_degradation
   635 ATP + 635 H2O + KLMA 10009 subunit -> 635 H+ + 635 ADP + 635 phosphate + 47 L-glycine + 47 L-serine + 8 L-glutamate + 15 L-glutamine + 8 L-aspartate + 49 L-alanine + 11 L-asparagine + 13 L-arginine + 24 L-threonine + 8 L-cysteine + 15 L-tryptophan + 17 L-methionine + 52 L-leucine + 40 L-valine + 37 L-isoleucine + 14 L-lysine + 22 L-proline + 9 L-histidine + 37 L-phenylalanine + 17 L-tyrosine  (cytoplasm)

3126. KLMA 10009 M9 cycle accumulation
   KLMA_10009_M9_misf -> KLMA_10009_M9_misf2  (endoplasmic reticulum)

3127. KLMA 10009 M8 GLNG Golgi N linked glycosylation I sec Och1p complex
   GDP-alpha-D-mannose[Golgi] + KLMA 10009 M8[Golgi] -> GDP[Golgi] + KLMA 10009 M8 GNG G1[Golgi]  (Golgi)

3128. KLMA 10009 M8 GLNG Golgi N linked glycosylation II sec MPOLI complex
   GDP-alpha-D-mannose[Golgi] + KLMA 10009 M8 GNG G1[Golgi] -> GDP[Golgi] + KLMA 10009 M8 GNG G2[Golgi]  (Golgi)

3129. KLMA 10009 M8 GLNG Golgi N linked glycosylation III sec MPoLII complex
   7.8 GDP-alpha-D-mannose[Golgi] + KLMA 10009 M8 GNG G2[Golgi] -> 7.8 GDP[Golgi] + KLMA 10009 M8 GNG G3[Golgi]  (Golgi)

3130. KLMA 10009 M8 GLNG Golgi N linked glycosylation II sec Mnn1p Mnn2p Mnn5p complex
   GDP-alpha-D-mannose[Golgi] + KLMA 10009 M8 GNG G3[Golgi] -> GDP[Golgi] + KLMA 10009 M8 GNG G4[Golgi]  (Golgi)

3131. KLMA_10009_M8_GNG_G4 Mature
   KLMA 10009 M8 GNG G4[Golgi] -> KLMA 10009 M8 GNG G4 mature[Golgi]  (Golgi)

3132. KLMA_10010_ERAD2B
   KLMA_10010_misf -> KLMA_10010_misf_G1  (endoplasmic reticulum)

3133. KLMA_10010_ER no real function3
   KLMA_10010_misf_G1 -> KLMA_10010_misf_G2  (endoplasmic reticulum)

3134. KLMA_10010_ER no real function4
   KLMA_10010_misf_G2 -> KLMA_10010_misf_G3  (endoplasmic reticulum)

3135. KLMA 10010 GPImisfoldII
   KLMA_10010_misf_G3 -> KLMA_10010_misf_G4  (endoplasmic reticulum)

3136. KLMA_10010_Survaliancecplx formation of misfoled protein_Yos9p_Hrd3p_Hrd1p_Usa1p_Der1p
   KLMA_10010_misf_G4 -> KLMA_10010_misf_G5  (endoplasmic reticulum)

3137. KLMA 10010 ERAD sec Dsk2p Rad23p Uba1p complex
   KLMA 10010 misf G6 -> KLMA 10010 misfolding  (cytoplasm)

3138. KLMA_10010_degradation_misfolding_c
   KLMA 10010 misfolding -> KLMA 10010 subunit  (cytoplasm)

3139. r_KLMA_10010_subunit_degradation
   804 ATP + 804 H2O + KLMA 10010 subunit -> 804 H+ + 804 ADP + 804 phosphate + 40 L-glycine + 47 L-serine + 22 L-glutamate + 22 L-glutamine + 22 L-aspartate + 44 L-alanine + 21 L-asparagine + 19 L-arginine + 37 L-threonine + 11 L-cysteine + 18 L-tryptophan + 28 L-methionine + 57 L-leucine + 54 L-valine + 50 L-isoleucine + 35 L-lysine + 21 L-proline + 6 L-histidine + 34 L-phenylalanine + 32 L-tyrosine  (cytoplasm)

3140. KLMA_10010_cycle_accumulation
   KLMA_10010_misf -> KLMA_10010_misf2  (endoplasmic reticulum)

3141. KLMA_10010 Mature
   KLMA_10010[Golgi] -> KLMA 10010 mature[Golgi]  (Golgi)

3142. KLMA_10024_ERAD2B
   KLMA_10024_misf -> KLMA_10024_misf_G1  (endoplasmic reticulum)

3143. KLMA_10024_ER no real function3
   KLMA_10024_misf_G1 -> KLMA_10024_misf_G2  (endoplasmic reticulum)

3144. KLMA_10024_ER no real function4
   KLMA_10024_misf_G2 -> KLMA_10024_misf_G3  (endoplasmic reticulum)

3145. KLMA 10024 GPImisfoldII
   KLMA_10024_misf_G3 -> KLMA_10024_misf_G4  (endoplasmic reticulum)

3146. KLMA_10024_Survaliancecplx formation of misfoled protein_Yos9p_Hrd3p_Hrd1p_Usa1p_Der1p
   KLMA_10024_misf_G4 -> KLMA_10024_misf_G5  (endoplasmic reticulum)

3147. KLMA 10024 ERAD sec Dsk2p Rad23p Uba1p complex
   KLMA 10024 misf G6 -> KLMA 10024 misfolding  (cytoplasm)

3148. KLMA_10024_degradation_misfolding_c
   KLMA 10024 misfolding -> KLMA 10024 subunit  (cytoplasm)

3149. r_KLMA_10024_subunit_degradation
   79 ATP + 79 H2O + KLMA 10024 subunit -> 79 H+ + 79 ADP + 79 phosphate + 10 L-glycine + 2 L-serine + L-glutamate + L-aspartate + 8 L-alanine + 3 L-asparagine + 5 L-arginine + 3 L-threonine + L-tryptophan + L-methionine + 5 L-leucine + 8 L-valine + 4 L-isoleucine + 3 L-lysine + L-proline + 5 L-phenylalanine + L-tyrosine  (cytoplasm)

3150. KLMA_10024_cycle_accumulation
   KLMA_10024_misf -> KLMA_10024_misf2  (endoplasmic reticulum)

3151. KLMA_10024 Mature
   KLMA_10024[Golgi] -> KLMA 10024 mature[Golgi]  (Golgi)

3152. KLMA 10032 GPI G6 M9 ERAD2B
   KLMA_10032_GPI_G6_M9_misf -> KLMA_10032_GPI_G6_M9_misf_G1  (endoplasmic reticulum)

3153. KLMA 10032 GPI G6 M9 sec Cue1p Ubc6p Ubc7p Hrd1p Hrd3p Der1p complex
   KLMA_10032_GPI_G6_M9_misf_G4 -> KLMA_10032_GPI_G6_M9_misf_G5  (endoplasmic reticulum)

3154. KLMA 10032 GPI G6 M9 ERADM2 sec Cue1p Ubc6p Ubc7p Doa10p complex
   KLMA_10032_GPI_G6_M9_misf_G4 -> KLMA_10032_GPI_G6_M9_misf_G5  (endoplasmic reticulum)

3155. KLMA_10032_degradation_misfolding_c
   KLMA 10032 misfolding -> KLMA 10032 subunit  (cytoplasm)

3156. r_KLMA_10032_subunit_degradation
   523 ATP + 523 H2O + KLMA 10032 subunit -> 523 H+ + 523 ADP + 523 phosphate + 22 L-glycine + 38 L-serine + 21 L-glutamate + 15 L-glutamine + 30 L-aspartate + 12 L-alanine + 29 L-asparagine + 14 L-arginine + 19 L-threonine + 4 L-cysteine + L-tryptophan + 2 L-methionine + 45 L-leucine + 28 L-valine + 22 L-isoleucine + 23 L-lysine + 19 L-proline + 14 L-histidine + 30 L-phenylalanine + 16 L-tyrosine  (cytoplasm)

3157. KLMA 10032 GPI G6 M9 cycle accumulation
   KLMA_10032_GPI_G6_M9_misf -> KLMA_10032_GPI_G6_M9_misf2  (endoplasmic reticulum)

3158. KLMA 10032 GPI G6 M8 GLNG Golgi N linked glycosylation I sec Och1p complex
   6 GDP-alpha-D-mannose[Golgi] + KLMA 10032 GPI G6 M8[Golgi] -> 6 GDP[Golgi] + KLMA 10032 GPI G6 M8 GNG G1[Golgi]  (Golgi)

3159. KLMA 10032 GPI G6 M8 GLNG Golgi N linked glycosylation II sec MPOLI complex
   6 GDP-alpha-D-mannose[Golgi] + KLMA 10032 GPI G6 M8 GNG G1[Golgi] -> 6 GDP[Golgi] + KLMA 10032 GPI G6 M8 GNG G2[Golgi]  (Golgi)

3160. KLMA 10032 GPI G6 M8 GLNG Golgi N linked glycosylation III sec MPoLII complex
   46.8 GDP-alpha-D-mannose[Golgi] + KLMA 10032 GPI G6 M8 GNG G2[Golgi] -> 46.8 GDP[Golgi] + KLMA 10032 GPI G6 M8 GNG G3[Golgi]  (Golgi)

3161. KLMA 10032 GPI G6 M8 GLNG Golgi N linked glycosylation II sec Mnn1p Mnn2p Mnn5p complex
   6 GDP-alpha-D-mannose[Golgi] + KLMA 10032 GPI G6 M8 GNG G3[Golgi] -> 6 GDP[Golgi] + KLMA 10032 GPI G6 M8 GNG G4[Golgi]  (Golgi)

3162. KLMA_10032_GPI_G6_M8_GNG_G4 Mature
   KLMA 10032 GPI G6 M8 GNG G4[Golgi] -> KLMA 10032 GPI G6 M8 GNG G4 mature[Golgi]  (Golgi)

3163. KLMA 10053 M9 ERAD2B
   KLMA_10053_M9_misf -> KLMA_10053_M9_misf_G1  (endoplasmic reticulum)

3164. KLMA 10053 M9 GPImisfoldII
   KLMA_10053_M9_misf_G3 -> KLMA_10053_M9_misf_G4  (endoplasmic reticulum)

3165. KLMA_10053_M9_Survaliancecplx formation of misfoled protein_Yos9p_Hrd3p_Hrd1p_Usa1p_Der1p
   KLMA_10053_M9_misf_G4 -> KLMA_10053_M9_misf_G5  (endoplasmic reticulum)

3166. KLMA_10053_degradation_misfolding_c
   KLMA 10053 misfolding -> KLMA 10053 subunit  (cytoplasm)

3167. r_KLMA_10053_subunit_degradation
   617 ATP + 617 H2O + KLMA 10053 subunit -> 617 H+ + 617 ADP + 617 phosphate + 31 L-glycine + 45 L-serine + 19 L-glutamate + 10 L-glutamine + 15 L-aspartate + 28 L-alanine + 14 L-asparagine + 14 L-arginine + 28 L-threonine + 7 L-cysteine + 12 L-tryptophan + 11 L-methionine + 68 L-leucine + 41 L-valine + 38 L-isoleucine + 23 L-lysine + 13 L-proline + 6 L-histidine + 33 L-phenylalanine + 20 L-tyrosine  (cytoplasm)

3168. KLMA 10053 M9 cycle accumulation
   KLMA_10053_M9_misf -> KLMA_10053_M9_misf2  (endoplasmic reticulum)

3169. KLMA 10053 M8 GLNG Golgi N linked glycosylation I sec Och1p complex
   3 GDP-alpha-D-mannose[Golgi] + KLMA 10053 M8[Golgi] -> 3 GDP[Golgi] + KLMA 10053 M8 GNG G1[Golgi]  (Golgi)

3170. KLMA 10053 M8 GLNG Golgi N linked glycosylation II sec MPOLI complex
   3 GDP-alpha-D-mannose[Golgi] + KLMA 10053 M8 GNG G1[Golgi] -> 3 GDP[Golgi] + KLMA 10053 M8 GNG G2[Golgi]  (Golgi)

3171. KLMA 10053 M8 GLNG Golgi N linked glycosylation III sec MPoLII complex
   23.4 GDP-alpha-D-mannose[Golgi] + KLMA 10053 M8 GNG G2[Golgi] -> 23.4 GDP[Golgi] + KLMA 10053 M8 GNG G3[Golgi]  (Golgi)

3172. KLMA 10053 M8 GLNG Golgi N linked glycosylation II sec Mnn1p Mnn2p Mnn5p complex
   3 GDP-alpha-D-mannose[Golgi] + KLMA 10053 M8 GNG G3[Golgi] -> 3 GDP[Golgi] + KLMA 10053 M8 GNG G4[Golgi]  (Golgi)

3173. KLMA_10053_M8_GNG_G4 Mature
   KLMA 10053 M8 GNG G4[Golgi] -> KLMA 10053 M8 GNG G4 mature[Golgi]  (Golgi)

3174. KLMA_10071_ERAD2B
   KLMA_10071_misf -> KLMA_10071_misf_G1  (endoplasmic reticulum)

3175. KLMA_10071_ER no real function3
   KLMA_10071_misf_G1 -> KLMA_10071_misf_G2  (endoplasmic reticulum)

3176. KLMA_10071_ER no real function4
   KLMA_10071_misf_G2 -> KLMA_10071_misf_G3  (endoplasmic reticulum)

3177. KLMA 10071 GPImisfoldII
   KLMA_10071_misf_G3 -> KLMA_10071_misf_G4  (endoplasmic reticulum)

3178. KLMA_10071_Survaliancecplx formation of misfoled protein_Yos9p_Hrd3p_Hrd1p_Usa1p_Der1p
   KLMA_10071_misf_G4 -> KLMA_10071_misf_G5  (endoplasmic reticulum)

3179. KLMA 10071 ERAD sec Dsk2p Rad23p Uba1p complex
   KLMA 10071 misf G6 -> KLMA 10071 misfolding  (cytoplasm)

3180. KLMA_10071_degradation_misfolding_c
   KLMA 10071 misfolding -> KLMA 10071 subunit  (cytoplasm)

3181. r_KLMA_10071_subunit_degradation
   803 ATP + 803 H2O + KLMA 10071 subunit -> 803 H+ + 803 ADP + 803 phosphate + 50 L-glycine + 55 L-serine + 23 L-glutamate + 16 L-glutamine + 24 L-aspartate + 56 L-alanine + 32 L-asparagine + 18 L-arginine + 22 L-threonine + 14 L-cysteine + 12 L-tryptophan + 15 L-methionine + 60 L-leucine + 39 L-valine + 53 L-isoleucine + 29 L-lysine + 20 L-proline + 11 L-histidine + 41 L-phenylalanine + 29 L-tyrosine  (cytoplasm)

3182. KLMA_10071_cycle_accumulation
   KLMA_10071_misf -> KLMA_10071_misf2  (endoplasmic reticulum)

3183. KLMA_10071 Mature
   KLMA_10071[Golgi] -> KLMA 10071 mature[Golgi]  (Golgi)

3184. KLMA 10078 OG M1 M9 ERAD2B
   KLMA_10078_OG_M1_M9_misf -> KLMA_10078_OG_M1_M9_misf_G1  (endoplasmic reticulum)

3185. KLMA 10078 OG M1 M9 GPImisfoldII
   KLMA_10078_OG_M1_M9_misf_G3 -> KLMA_10078_OG_M1_M9_misf_G4  (endoplasmic reticulum)

3186. KLMA_10078_OG_M1_M9_Survaliancecplx formation of misfoled protein_Yos9p_Hrd3p_Hrd1p_Usa1p_Der1p
   KLMA_10078_OG_M1_M9_misf_G4 -> KLMA_10078_OG_M1_M9_misf_G5  (endoplasmic reticulum)

3187. KLMA_10078_degradation_misfolding_c
   KLMA 10078 misfolding -> KLMA 10078 subunit  (cytoplasm)

3188. r_KLMA_10078_subunit_degradation
   332 ATP + 332 H2O + KLMA 10078 subunit -> 332 H+ + 332 ADP + 332 phosphate + 8 L-glycine + 29 L-serine + 8 L-glutamate + 5 L-glutamine + 11 L-aspartate + 15 L-alanine + 6 L-asparagine + 12 L-arginine + 20 L-threonine + 11 L-cysteine + 8 L-tryptophan + 10 L-methionine + 26 L-leucine + 27 L-valine + 13 L-isoleucine + 8 L-lysine + 14 L-proline + 10 L-histidine + 10 L-phenylalanine + 6 L-tyrosine  (cytoplasm)

3189. KLMA 10078 OG M1 M9 cycle accumulation
   KLMA_10078_OG_M1_M9_misf -> KLMA_10078_OG_M1_M9_misf2  (endoplasmic reticulum)

3190. KLMA 10078 OG M1 M8 GLNG Golgi N linked glycosylation I sec Och1p complex
   2 GDP-alpha-D-mannose[Golgi] + KLMA 10078 OG M1 M8[Golgi] -> 2 GDP[Golgi] + KLMA 10078 OG M1 M8 GNG G1[Golgi]  (Golgi)

3191. KLMA 10078 OG M1 M8 GLNG Golgi N linked glycosylation II sec MPOLI complex
   2 GDP-alpha-D-mannose[Golgi] + KLMA 10078 OG M1 M8 GNG G1[Golgi] -> 2 GDP[Golgi] + KLMA 10078 OG M1 M8 GNG G2[Golgi]  (Golgi)

3192. KLMA 10078 OG M1 M8 GLNG Golgi N linked glycosylation III sec MPoLII complex
   15.6 GDP-alpha-D-mannose[Golgi] + KLMA 10078 OG M1 M8 GNG G2[Golgi] -> 15.6 GDP[Golgi] + KLMA 10078 OG M1 M8 GNG G3[Golgi]  (Golgi)

3193. KLMA 10078 OG M1 M8 GLNG Golgi N linked glycosylation II sec Mnn1p Mnn2p Mnn5p complex
   2 GDP-alpha-D-mannose[Golgi] + KLMA 10078 OG M1 M8 GNG G3[Golgi] -> 2 GDP[Golgi] + KLMA 10078 OG M1 M8 GNG G4[Golgi]  (Golgi)

3194. KLMA 10078 OG M1 M8 GNG G4 GLOG Golgi O linked manosylation I sec Kre2p ktr1p ktr3p complex
   6 GDP-alpha-D-mannose[Golgi] + KLMA 10078 OG M1 M8 GNG G4[Golgi] -> 6 GDP[Golgi] + KLMA 10078 OG M1 M8 GNG G4 GOG G1[Golgi]  (Golgi)

3195. KLMA 10078 OG M1 M8 GNG G4 GLOG Golgi O linked manosylation II sec Mnn1p complex
   4 GDP-alpha-D-mannose[Golgi] + KLMA 10078 OG M1 M8 GNG G4 GOG G1[Golgi] -> 4 GDP[Golgi] + KLMA 10078 OG M1 M8 GNG G4 GOG G2[Golgi]  (Golgi)

3196. KLMA_10078_OG_M1_M8_GNG_G4_GOG_G2 Mature
   KLMA 10078 OG M1 M8 GNG G4 GOG G2[Golgi] -> KLMA 10078 OG M1 M8 GNG G4 GOG G2 mature[Golgi]  (Golgi)

3197. KLMA_10089_ERAD2B
   KLMA_10089_misf -> KLMA_10089_misf_G1  (endoplasmic reticulum)

3198. KLMA_10089_ER no real function3
   KLMA_10089_misf_G1 -> KLMA_10089_misf_G2  (endoplasmic reticulum)

3199. KLMA_10089_ER no real function4
   KLMA_10089_misf_G2 -> KLMA_10089_misf_G3  (endoplasmic reticulum)

3200. KLMA 10089 GPImisfoldII
   KLMA_10089_misf_G3 -> KLMA_10089_misf_G4  (endoplasmic reticulum)

3201. KLMA_10089_Survaliancecplx formation of misfoled protein_Yos9p_Hrd3p_Hrd1p_Usa1p_Der1p
   KLMA_10089_misf_G4 -> KLMA_10089_misf_G5  (endoplasmic reticulum)

3202. KLMA 10089 ERAD sec Dsk2p Rad23p Uba1p complex
   KLMA 10089 misf G6 -> KLMA 10089 misfolding  (cytoplasm)

3203. KLMA_10089_degradation_misfolding_c
   KLMA 10089 misfolding -> KLMA 10089 subunit  (cytoplasm)

3204. r_KLMA_10089_subunit_degradation
   897 ATP + 897 H2O + KLMA 10089 subunit -> 897 H+ + 897 ADP + 897 phosphate + 55 L-glycine + 60 L-serine + 38 L-glutamate + 32 L-glutamine + 28 L-aspartate + 45 L-alanine + 23 L-asparagine + 37 L-arginine + 46 L-threonine + 5 L-cysteine + 4 L-tryptophan + 17 L-methionine + 84 L-leucine + 48 L-valine + 42 L-isoleucine + 46 L-lysine + 27 L-proline + 10 L-histidine + 29 L-phenylalanine + 15 L-tyrosine  (cytoplasm)

3205. KLMA_10089_cycle_accumulation
   KLMA_10089_misf -> KLMA_10089_misf2  (endoplasmic reticulum)

3206. KLMA_10089 Mature
   KLMA_10089[Golgi] -> KLMA 10089 mature[Golgi]  (Golgi)

3207. KLMA_10102 folding into vm
   KLMA_10102_peptide -> KLMA_10102_folding  (vacuolar membrane)

3208. KLMA_10102 Misfolding
   KLMA_10102_folding -> KLMA_10102_misfolding  (vacuolar membrane)

3209. KLMA_10102 Misfolding
   KLMA_10102_misfolding -> KLMA_10102_subunit  (vacuolar membrane)

3210. KLMA_10106_ERAD2B
   KLMA_10106_misf -> KLMA_10106_misf_G1  (endoplasmic reticulum)

3211. KLMA_10106_ER no real function3
   KLMA_10106_misf_G1 -> KLMA_10106_misf_G2  (endoplasmic reticulum)

3212. KLMA_10106_ER no real function4
   KLMA_10106_misf_G2 -> KLMA_10106_misf_G3  (endoplasmic reticulum)

3213. KLMA 10106 GPImisfoldII
   KLMA_10106_misf_G3 -> KLMA_10106_misf_G4  (endoplasmic reticulum)

3214. KLMA_10106_Survaliancecplx formation of misfoled protein_Yos9p_Hrd3p_Hrd1p_Usa1p_Der1p
   KLMA_10106_misf_G4 -> KLMA_10106_misf_G5  (endoplasmic reticulum)

3215. KLMA 10106 ERAD sec Dsk2p Rad23p Uba1p complex
   KLMA 10106 misf G6 -> KLMA 10106 misfolding  (cytoplasm)

3216. KLMA_10106_degradation_misfolding_c
   KLMA 10106 misfolding -> KLMA 10106 subunit  (cytoplasm)

3217. r_KLMA_10106_subunit_degradation
   754 ATP + 754 H2O + KLMA 10106 subunit -> 754 H+ + 754 ADP + 754 phosphate + 44 L-glycine + 49 L-serine + 19 L-glutamate + 14 L-glutamine + 21 L-aspartate + 55 L-alanine + 26 L-asparagine + 18 L-arginine + 29 L-threonine + 4 L-cysteine + 17 L-tryptophan + 14 L-methionine + 48 L-leucine + 38 L-valine + 61 L-isoleucine + 24 L-lysine + 23 L-proline + 7 L-histidine + 50 L-phenylalanine + 20 L-tyrosine  (cytoplasm)

3218. KLMA_10106_cycle_accumulation
   KLMA_10106_misf -> KLMA_10106_misf2  (endoplasmic reticulum)

3219. KLMA_10106 Mature
   KLMA_10106[Golgi] -> KLMA 10106 mature[Golgi]  (Golgi)

3220. KLMA_10107_ERAD2B
   KLMA_10107_misf -> KLMA_10107_misf_G1  (endoplasmic reticulum)

3221. KLMA_10107_ER no real function3
   KLMA_10107_misf_G1 -> KLMA_10107_misf_G2  (endoplasmic reticulum)

3222. KLMA_10107_ER no real function4
   KLMA_10107_misf_G2 -> KLMA_10107_misf_G3  (endoplasmic reticulum)

3223. KLMA 10107 GPImisfoldII
   KLMA_10107_misf_G3 -> KLMA_10107_misf_G4  (endoplasmic reticulum)

3224. KLMA_10107_Survaliancecplx formation of misfoled protein_Yos9p_Hrd3p_Hrd1p_Usa1p_Der1p
   KLMA_10107_misf_G4 -> KLMA_10107_misf_G5  (endoplasmic reticulum)

3225. KLMA 10107 ERAD sec Dsk2p Rad23p Uba1p complex
   KLMA 10107 misf G6 -> KLMA 10107 misfolding  (cytoplasm)

3226. KLMA_10107_degradation_misfolding_c
   KLMA 10107 misfolding -> KLMA 10107 subunit  (cytoplasm)

3227. r_KLMA_10107_subunit_degradation
   750 ATP + 750 H2O + KLMA 10107 subunit -> 750 H+ + 750 ADP + 750 phosphate + 46 L-glycine + 48 L-serine + 19 L-glutamate + 14 L-glutamine + 22 L-aspartate + 48 L-alanine + 20 L-asparagine + 19 L-arginine + 36 L-threonine + 6 L-cysteine + 15 L-tryptophan + 10 L-methionine + 54 L-leucine + 43 L-valine + 54 L-isoleucine + 26 L-lysine + 25 L-proline + 4 L-histidine + 44 L-phenylalanine + 25 L-tyrosine  (cytoplasm)

3228. KLMA_10107_cycle_accumulation
   KLMA_10107_misf -> KLMA_10107_misf2  (endoplasmic reticulum)

3229. KLMA_10107 Mature
   KLMA_10107[Golgi] -> KLMA 10107 mature[Golgi]  (Golgi)

3230. KLMA_10125 folding into mm
   KLMA_10125_peptide -> KLMA_10125_folding  (mitochondrial membrane)

3231. KLMA_10125 Misfolding
   KLMA_10125_folding -> KLMA_10125_misfolding  (mitochondrial membrane)

3232. KLMA_10125 Misfolding
   KLMA_10125_misfolding -> KLMA_10125_subunit  (mitochondrial membrane)

3233. KLMA_10153 folding into m
   KLMA 10153 peptide -> KLMA 10153 folding  (mitochondrion)

3234. KLMA_10153 Misfolding
   KLMA 10153 folding -> KLMA 10153 misfolding  (mitochondrion)

3235. KLMA_10153 Misfolding
   KLMA 10153 misfolding -> KLMA 10153 subunit  (mitochondrion)

3236. KLMA_10155_ERAD2B
   KLMA_10155_misf -> KLMA_10155_misf_G1  (endoplasmic reticulum)

3237. KLMA_10155_ER no real function3
   KLMA_10155_misf_G1 -> KLMA_10155_misf_G2  (endoplasmic reticulum)

3238. KLMA_10155_ER no real function4
   KLMA_10155_misf_G2 -> KLMA_10155_misf_G3  (endoplasmic reticulum)

3239. KLMA 10155 GPImisfoldII
   KLMA_10155_misf_G3 -> KLMA_10155_misf_G4  (endoplasmic reticulum)

3240. KLMA_10155_Survaliancecplx formation of misfoled protein_Yos9p_Hrd3p_Hrd1p_Usa1p_Der1p
   KLMA_10155_misf_G4 -> KLMA_10155_misf_G5  (endoplasmic reticulum)

3241. KLMA 10155 ERAD sec Dsk2p Rad23p Uba1p complex
   KLMA 10155 misf G6 -> KLMA 10155 misfolding  (cytoplasm)

3242. KLMA_10155_degradation_misfolding_c
   KLMA 10155 misfolding -> KLMA 10155 subunit  (cytoplasm)

3243. r_KLMA_10155_subunit_degradation
   1193 ATP + 1193 H2O + KLMA 10155 subunit -> 1193 H+ + 1193 ADP + 1193 phosphate + 63 L-glycine + 79 L-serine + 53 L-glutamate + 25 L-glutamine + 43 L-aspartate + 66 L-alanine + 41 L-asparagine + 25 L-arginine + 56 L-threonine + 7 L-cysteine + 12 L-tryptophan + 21 L-methionine + 104 L-leucine + 72 L-valine + 72 L-isoleucine + 60 L-lysine + 24 L-proline + 14 L-histidine + 50 L-phenylalanine + 32 L-tyrosine  (cytoplasm)

3244. KLMA_10155_cycle_accumulation
   KLMA_10155_misf -> KLMA_10155_misf2  (endoplasmic reticulum)

3245. KLMA_10155 Mature
   KLMA_10155[Golgi] -> KLMA 10155 mature[Golgi]  (Golgi)

3246. KLMA_10159_ERAD2B
   KLMA_10159_misf -> KLMA_10159_misf_G1  (endoplasmic reticulum)

3247. KLMA_10159_ER no real function3
   KLMA_10159_misf_G1 -> KLMA_10159_misf_G2  (endoplasmic reticulum)

3248. KLMA_10159_ER no real function4
   KLMA_10159_misf_G2 -> KLMA_10159_misf_G3  (endoplasmic reticulum)

3249. KLMA 10159 GPImisfoldII
   KLMA_10159_misf_G3 -> KLMA_10159_misf_G4  (endoplasmic reticulum)

3250. KLMA_10159_Survaliancecplx formation of misfoled protein_Yos9p_Hrd3p_Hrd1p_Usa1p_Der1p
   KLMA_10159_misf_G4 -> KLMA_10159_misf_G5  (endoplasmic reticulum)

3251. KLMA 10159 ERAD sec Dsk2p Rad23p Uba1p complex
   KLMA 10159 misf G6 -> KLMA 10159 misfolding  (cytoplasm)

3252. KLMA_10159_degradation_misfolding_c
   KLMA 10159 misfolding -> KLMA 10159 subunit  (cytoplasm)

3253. r_KLMA_10159_subunit_degradation
   458 ATP + 458 H2O + KLMA 10159 subunit -> 458 H+ + 458 ADP + 458 phosphate + 20 L-glycine + 17 L-serine + 11 L-glutamate + 11 L-glutamine + 8 L-aspartate + 24 L-alanine + 13 L-asparagine + 12 L-arginine + 28 L-threonine + 5 L-cysteine + 8 L-tryptophan + 9 L-methionine + 36 L-leucine + 34 L-valine + 24 L-isoleucine + 22 L-lysine + 16 L-proline + 9 L-histidine + 25 L-phenylalanine + 22 L-tyrosine  (cytoplasm)

3254. KLMA_10159_cycle_accumulation
   KLMA_10159_misf -> KLMA_10159_misf2  (endoplasmic reticulum)

3255. KLMA_10159 Mature
   KLMA_10159[Golgi] -> KLMA 10159 mature[Golgi]  (Golgi)

3256. KLMA_10163 folding into mm
   KLMA_10163_peptide -> KLMA_10163_folding  (mitochondrial membrane)

3257. KLMA_10163 Misfolding
   KLMA_10163_folding -> KLMA_10163_misfolding  (mitochondrial membrane)

3258. KLMA_10163 Misfolding
   KLMA_10163_misfolding -> KLMA_10163_subunit  (mitochondrial membrane)

3259. KLMA 10169 M9 ERAD2B
   KLMA_10169_M9_misf -> KLMA_10169_M9_misf_G1  (endoplasmic reticulum)

3260. KLMA 10169 M9 GPImisfoldII
   KLMA_10169_M9_misf_G3 -> KLMA_10169_M9_misf_G4  (endoplasmic reticulum)

3261. KLMA_10169_M9_Survaliancecplx formation of misfoled protein_Yos9p_Hrd3p_Hrd1p_Usa1p_Der1p
   KLMA_10169_M9_misf_G4 -> KLMA_10169_M9_misf_G5  (endoplasmic reticulum)

3262. KLMA_10169_degradation_misfolding_c
   KLMA 10169 misfolding -> KLMA 10169 subunit  (cytoplasm)

3263. r_KLMA_10169_subunit_degradation
   370 ATP + 370 H2O + KLMA 10169 subunit -> 370 H+ + 370 ADP + 370 phosphate + 15 L-glycine + 29 L-serine + 10 L-glutamate + 11 L-glutamine + 12 L-aspartate + 13 L-alanine + 15 L-asparagine + 9 L-arginine + 10 L-threonine + 4 L-cysteine + 5 L-tryptophan + 7 L-methionine + 37 L-leucine + 20 L-valine + 28 L-isoleucine + 8 L-lysine + 12 L-proline + 7 L-histidine + 21 L-phenylalanine + 13 L-tyrosine  (cytoplasm)

3264. KLMA 10169 M9 cycle accumulation
   KLMA_10169_M9_misf -> KLMA_10169_M9_misf2  (endoplasmic reticulum)

3265. KLMA 10169 M8 GLNG Golgi N linked glycosylation I sec Och1p complex
   GDP-alpha-D-mannose[Golgi] + KLMA 10169 M8[Golgi] -> GDP[Golgi] + KLMA 10169 M8 GNG G1[Golgi]  (Golgi)

3266. KLMA 10169 M8 GLNG Golgi N linked glycosylation II sec MPOLI complex
   GDP-alpha-D-mannose[Golgi] + KLMA 10169 M8 GNG G1[Golgi] -> GDP[Golgi] + KLMA 10169 M8 GNG G2[Golgi]  (Golgi)

3267. KLMA 10169 M8 GLNG Golgi N linked glycosylation III sec MPoLII complex
   7.8 GDP-alpha-D-mannose[Golgi] + KLMA 10169 M8 GNG G2[Golgi] -> 7.8 GDP[Golgi] + KLMA 10169 M8 GNG G3[Golgi]  (Golgi)

3268. KLMA 10169 M8 GLNG Golgi N linked glycosylation II sec Mnn1p Mnn2p Mnn5p complex
   GDP-alpha-D-mannose[Golgi] + KLMA 10169 M8 GNG G3[Golgi] -> GDP[Golgi] + KLMA 10169 M8 GNG G4[Golgi]  (Golgi)

3269. KLMA_10169_M8_GNG_G4 Mature
   KLMA 10169 M8 GNG G4[Golgi] -> KLMA 10169 M8 GNG G4 mature[Golgi]  (Golgi)

3270. KLMA_10196_ERAD2B
   KLMA_10196_misf -> KLMA_10196_misf_G1  (endoplasmic reticulum)

3271. KLMA_10196_ER no real function3
   KLMA_10196_misf_G1 -> KLMA_10196_misf_G2  (endoplasmic reticulum)

3272. KLMA_10196_ER no real function4
   KLMA_10196_misf_G2 -> KLMA_10196_misf_G3  (endoplasmic reticulum)

3273. KLMA 10196 GPImisfoldII
   KLMA_10196_misf_G3 -> KLMA_10196_misf_G4  (endoplasmic reticulum)

3274. KLMA_10196_Survaliancecplx formation of misfoled protein_Yos9p_Hrd3p_Hrd1p_Usa1p_Der1p
   KLMA_10196_misf_G4 -> KLMA_10196_misf_G5  (endoplasmic reticulum)

3275. KLMA 10196 ERAD sec Dsk2p Rad23p Uba1p complex
   KLMA 10196 misf G6 -> KLMA 10196 misfolding  (cytoplasm)

3276. KLMA_10196_degradation_misfolding_c
   KLMA 10196 misfolding -> KLMA 10196 subunit  (cytoplasm)

3277. r_KLMA_10196_subunit_degradation
   447 ATP + 447 H2O + KLMA 10196 subunit -> 447 H+ + 447 ADP + 447 phosphate + 13 L-glycine + 23 L-serine + 15 L-glutamate + 10 L-glutamine + 12 L-aspartate + 19 L-alanine + 20 L-asparagine + 15 L-arginine + 21 L-threonine + 7 L-tryptophan + 7 L-methionine + 42 L-leucine + 22 L-valine + 21 L-isoleucine + 32 L-lysine + 10 L-proline + 9 L-histidine + 28 L-phenylalanine + 19 L-tyrosine  (cytoplasm)

3278. KLMA_10196_cycle_accumulation
   KLMA_10196_misf -> KLMA_10196_misf2  (endoplasmic reticulum)

3279. KLMA_10196 Mature
   KLMA_10196[Golgi] -> KLMA 10196 mature[Golgi]  (Golgi)

3280. KLMA 10216 OG M1 ERAD2B
   KLMA_10216_OG_M1_misf -> KLMA_10216_OG_M1_misf_G1  (endoplasmic reticulum)

3281. KLMA_10216_OG_M1_ER no real function3
   KLMA_10216_OG_M1_misf_G1 -> KLMA_10216_OG_M1_misf_G2  (endoplasmic reticulum)

3282. KLMA_10216_OG_M1_ER no real function4
   KLMA_10216_OG_M1_misf_G2 -> KLMA_10216_OG_M1_misf_G3  (endoplasmic reticulum)

3283. KLMA 10216 OG M1 GPImisfoldII
   KLMA_10216_OG_M1_misf_G3 -> KLMA_10216_OG_M1_misf_G4  (endoplasmic reticulum)

3284. KLMA_10216_OG_M1_Survaliancecplx formation of misfoled protein_Yos9p_Hrd3p_Hrd1p_Usa1p_Der1p
   KLMA_10216_OG_M1_misf_G4 -> KLMA_10216_OG_M1_misf_G5  (endoplasmic reticulum)

3285. KLMA_10216_degradation_misfolding_c
   KLMA 10216 misfolding -> KLMA 10216 subunit  (cytoplasm)